bg11-EX_photon_e127.48-EX_fe2_e6.61eminus05-EX_fe3_e6.02eminus05-no_Fe_30Context_Model (extrevaro/e-merlin): tRNA charging
Organism: an organism or community that the file does not name
17 reactions and 19 genes.
The model file names no subsystems; reactions are grouped by the subsystem or pathway that their identifiers have in BiGG, VMH, KEGG or MetaCyc, so a group may be only a fragment of its pathway.

reaction | equation | compartment | EC | gene rule | PMID
Asparaginyl-tRNA synthetase | ATP C10H12N5O13P3 + L-Asparagine + TRNA Asn C10H17O10PR2 → Diphosphate + AMP C10H12N5O7P + L-Asparaginyl-tRNA(Asn) | cytosol | 6.1.1.22 | SGL_RS16775 | -
Aspartyl-tRNA synthetase | ATP C10H12N5O13P3 + L-Aspartate + TRNA(Asp) → L-Aspartyl-tRNA(Asp) + Diphosphate + AMP C10H12N5O7P | cytosol | 6.1.1.12, 6.1.1.23 | SGL_RS08775 | -
Alanyl-tRNA synthetase | ATP C10H12N5O13P3 + L-Alanine + TRNA(Ala) → Diphosphate + AMP C10H12N5O7P + L-Alanyl-tRNA(Ala) | cytosol | 6.1.1.7 | SGL_RS11990 | -
Cysteinyl-tRNA synthetase | ATP C10H12N5O13P3 + L-Cysteine + TRNA(Cys) → Diphosphate + AMP C10H12N5O7P + L-Cysteinyl-tRNA(Cys) | cytosol | 6.1.1.15, 6.1.1.16 | SGL_RS11450 | -
Glycyl-tRNA synthetase | ATP C10H12N5O13P3 + Glycine + TRNA(Gly) → Diphosphate + AMP C10H12N5O7P + Glycyl-tRNA(Gly) | cytosol | 6.1.1.14 | SGL_RS13565 and SGL_RS14290 | -
Histidyl-tRNA synthetase | ATP C10H12N5O13P3 + L-Histidine + TRNA(His) → Diphosphate + AMP C10H12N5O7P + L-Histidyl-tRNA(His) | cytosol | 6.1.1.21 | SGL_RS13330 | -
Isoleucyl-tRNA synthetase | ATP C10H12N5O13P3 + L-Isoleucine + TRNA(Ile) → Diphosphate + AMP C10H12N5O7P + L-Isoleucyl-tRNA(Ile) | cytosol | 6.1.1.5 | SGL_RS06865 | -
Leucyl-tRNA synthetase | ATP C10H12N5O13P3 + L-Leucine + TRNA(Leu) → Diphosphate + AMP C10H12N5O7P + L-Leucyl-tRNA(Leu) | cytosol | 6.1.1.4 | SGL_RS05615 | -
Lysyl-tRNA synthetase | ATP C10H12N5O13P3 + L-Lysine + TRNA(Lys) → Diphosphate + AMP C10H12N5O7P + L-Lysine-tRNA (Lys) | cytosol | 6.1.1.6 | SGL_RS06545 | -
Methionyl-tRNA synthetase | ATP C10H12N5O13P3 + L-Methionine + TRNA(Met) → Diphosphate + AMP C10H12N5O7P + L-Methionyl-tRNA (Met) | cytosol | 6.1.1.10 | SGL_RS14365 | -
Methionyl-tRNA formyltransferase | 10-Formyltetrahydrofolate + L-Methionyl-tRNA (Met) → H+ + 5,6,7,8-Tetrahydrofolate + N-Formylmethionyl-tRNA | cytosol | 2.1.2.9 | SGL_RS13995 | -
Seryl-tRNA synthetase | ATP C10H12N5O13P3 + L-Serine + TRNA(Ser) → Diphosphate + AMP C10H12N5O7P + L-Seryl-tRNA(Ser) | cytosol | 6.1.1.11 | SGL_RS05225 | -
Threonyl-tRNA synthetase | ATP C10H12N5O13P3 + L-Threonine + TRNA(Thr) → Diphosphate + AMP C10H12N5O7P + L-Threonyl-tRNA(Thr) | cytosol | 6.1.1.3 | SGL_RS15335 | -
Tryptophanyl-tRNA synthetase | ATP C10H12N5O13P3 + L-Tryptophan + TRNA(Trp) → Diphosphate + AMP C10H12N5O7P + L-Tryptophanyl-tRNA(Trp) | cytosol | 6.1.1.2 | SGL_RS07690 | -
Tyrosyl-tRNA synthetase | ATP C10H12N5O13P3 + L-Tyrosine + TRNA(Tyr) → Diphosphate + AMP C10H12N5O7P + L-Tyrosyl-tRNA(Tyr) | cytosol | 6.1.1.1 | SGL_RS04920 or SGL_RS04935 | -
Valyl-tRNA synthetase | ATP C10H12N5O13P3 + L-Valine + TRNA(Val) → Diphosphate + AMP C10H12N5O7P + L-Valyl-tRNA(Val) | cytosol | 6.1.1.9 | SGL_RS16980 | -
Prolyl-tRNA synthetase | ATP C10H12N5O13P3 + L-Proline + TRNA(Pro) → Diphosphate + AMP C10H12N5O7P + L-Prolyl-tRNA(Pro) | cytosol | 6.1.1.15 | SGL_RS09270 | -